AGORA 1.03 Bacteroides sp. 2_1_22: Transport, extracellular
Organism: Bacteroides sp. 2_1_22
96 reactions and 59 genes.

reaction | equation | compartment | EC | gene rule | PMID
2-Oxobutanoate transport via proton symport, reversible | 2-Oxobutanoate [extracellular space] + H+ [extracellular space] <-> 2-Oxobutanoate [cytosol] + H+ [cytosol] | several | - | - | -
4-Hydroxybenzoate transport via proton symport | 4-hydroxybenzoate [extracellular space] + H+ [extracellular space] <-> 4-hydroxybenzoate [cytosol] + H+ [cytosol] | several | - | - | -
acgam[c] transport via proton symport | N-acetyl-D-glucosamine [extracellular space] + H+ [extracellular space] <-> N-acetyl-D-glucosamine [cytosol] + H+ [cytosol] | several | - | - | -
Acetate Reversible Transport via Proton Symport | acetate [extracellular space] + H+ [extracellular space] <-> acetate [cytosol] + H+ [cytosol] | several | - | - | -
Adenosine Transport Cnt3 | Adenosine [extracellular space] + H+ [extracellular space] <-> Adenosine [cytosol] + H+ [cytosol] | several | - | 469588.3.peg.3583 | -
Adenosylcobalamin transport via ABC system | Adenosylcobalamin [extracellular space] + ATP [cytosol] + H2O [cytosol] -> Adenosylcobalamin [cytosol] + ADP [cytosol] + H+ [cytosol] + phosphate [cytosol] | several | - | 469588.3.peg.1510 and 469588.3.peg.1511 | -
L-arganine reversible transport via proton symport | L-argininium(1+) [extracellular space] + H+ [extracellular space] <-> L-argininium(1+) [cytosol] + H+ [cytosol] | several | - | - | -
arsenobetaine transport in via ABC system | Arsenobetaine [extracellular space] + ATP [cytosol] + H2O [cytosol] -> ADP [cytosol] + Arsenobetaine [cytosol] + H+ [cytosol] + phosphate [cytosol] | several | - | 469588.3.peg.4267 and 469588.3.peg.4268 and 469588.3.peg.4269 | -
L-asparagine reversible transport via proton symport | L-asparagine [extracellular space] + H+ [extracellular space] <-> L-asparagine [cytosol] + H+ [cytosol] | several | - | - | -
Biotin transport via ABC system | ATP [cytosol] + Biotin [extracellular space] + H2O [cytosol] -> ADP [cytosol] + Biotin [cytosol] + H+ [cytosol] + phosphate [cytosol] | several | - | - | -
calcium transport via ABC system | ATP [cytosol] + calcium(2+) [extracellular space] + H2O [cytosol] -> ADP [cytosol] + calcium(2+) [cytosol] + H+ [cytosol] + phosphate [cytosol] | several | 3.6.3, 3.6.3.8 | - | -
Cob(1)alamin transport via ABC system | ATP [cytosol] + Cob(I)alamin [extracellular space] + H2O [cytosol] -> ADP [cytosol] + Cob(I)alamin [cytosol] + H+ [cytosol] + phosphate [cytosol] | several | 3.6.3.33 | 469588.3.peg.1510 and 469588.3.peg.1511 | -
Cob(II)alamin transport via ABC system | ATP [cytosol] + Cob(II)alamin [extracellular space] + H2O [cytosol] -> ADP [cytosol] + Cob(II)alamin [cytosol] + H+ [cytosol] + phosphate [cytosol] | several | - | 469588.3.peg.1510 and 469588.3.peg.1511 | -
cadmium transport out via ABC system | ATP [cytosol] + Cadmium [cytosol] + H2O [cytosol] -> ADP [cytosol] + Cadmium [extracellular space] + H+ [cytosol] + phosphate [cytosol] | several | 3.6.3.3, 3.6.3.46 | 469588.3.peg.2989 or 469588.3.peg.4112 | -
cadmium transport out via antiport, reversible | Cadmium [cytosol] + H+ [extracellular space] + potassium [extracellular space] <-> Cadmium [extracellular space] + H+ [cytosol] + potassium [cytosol] | several | - | 469588.3.peg.1589 | -
potassium transport via uniport reversible (facilitated diffusion) | potassium [extracellular space] <-> potassium [cytosol] | several | - | 469588.3.peg.1225 | -
potassium proton antiporter irreversible | H+ [extracellular space] + potassium [cytosol] -> H+ [cytosol] + potassium [extracellular space] | several | - | (469588.3.peg.2393 and 469588.3.peg.2394) or (469588.3.peg.3281 and 469588.3.peg.3282) | -
H+/K+ Gastric/Non-Gastric P-ATPase And ABC ATPase | ATP [cytosol] + H2O [cytosol] + potassium [extracellular space] -> ADP [cytosol] + H+ [extracellular space] + potassium [cytosol] + phosphate [cytosol] | several | 3.6.3.10, 3.6.3.12 | 469588.3.peg.4636 and 469588.3.peg.4637 and 469588.3.peg.4638 | -
Zinc transport out via antiport | H+ [extracellular space] + potassium [extracellular space] + Zinc [cytosol] <-> H+ [cytosol] + potassium [cytosol] + Zinc [extracellular space] | several | - | 469588.3.peg.1589 | -
zinc transport via ABC system | ATP [cytosol] + H2O [cytosol] + Zinc [extracellular space] -> ADP [cytosol] + H+ [cytosol] + phosphate [cytosol] + Zinc [cytosol] | several | 3.6.3.5 | 469588.3.peg.1376 and 469588.3.peg.400 and 469588.3.peg.401 | -
Chitobiose transport via ABC system | ATP [cytosol] + N,N-diacetylchitobiose [extracellular space] + H2O [cytosol] -> ADP [cytosol] + N,N-diacetylchitobiose [cytosol] + H+ [cytosol] + phosphate [cytosol] | several | - | - | -
CO2 Transporter via Diffusion | CO2 [extracellular space] <-> CO2 [cytosol] | several | - | - | -
cobalt transport in/out via permease (no H+) | Co2+ [cytosol] <-> Co2+ [extracellular space] | several | - | 469588.3.peg.2424 | -
chromate transport out via proton antiport | chromate [cytosol] + H+ [extracellular space] <-> chromate [extracellular space] + H+ [cytosol] | several | - | (469588.3.peg.4280 and 469588.3.peg.4281) or (469588.3.peg.833 and 469588.3.peg.834) | -
Crotono-betaine ABC transport | ATP [cytosol] + crotonobetaine [extracellular space] + H2O [cytosol] -> ADP [cytosol] + crotonobetaine [cytosol] + H+ [cytosol] + phosphate [cytosol] | several | - | 469588.3.peg.4267 and 469588.3.peg.4268 and 469588.3.peg.4269 | -
Cytidine Transport in via Proton Symport, Reversible | Cytidine [extracellular space] + H+ [extracellular space] <-> Cytidine [cytosol] + H+ [cytosol] | several | - | 469588.3.peg.3583 | -
deoxyadenosine transport in via proton symport reversible | 2-deoxyadenosine [extracellular space] + H+ [extracellular space] <-> 2-deoxyadenosine [cytosol] + H+ [cytosol] | several | - | 469588.3.peg.3583 | -
deoxycytidine transport in via proton symport reversible | Deoxycytidine [extracellular space] + H+ [extracellular space] <-> Deoxycytidine [cytosol] + H+ [cytosol] | several | - | 469588.3.peg.3583 | -
Fatty acid (dodecanoate) transport via facilitated irreversible diffusion | laurate [extracellular space] <-> laurate [cytosol] | several | - | - | -
deoxyguanosine transport in via proton symport | Deoxyguanosine [extracellular space] + H+ [extracellular space] -> Deoxyguanosine [cytosol] + H+ [cytosol] | several | - | 469588.3.peg.3583 | -
deoxyinosine transport in via proton symport | Deoxyinosine [extracellular space] + H+ [extracellular space] -> Deoxyinosine [cytosol] + H+ [cytosol] | several | - | 469588.3.peg.3583 | -
deoxyuridine transport in via proton symport | Deoxyuridine [extracellular space] + H+ [extracellular space] -> Deoxyuridine [cytosol] + H+ [cytosol] | several | - | 469588.3.peg.3583 | -
D-Lactate Transport via Proton Symport | H+ [extracellular space] + (R)-lactate [extracellular space] <-> H+ [cytosol] + (R)-lactate [cytosol] | several | - | - | -
iron (II) transport via ABC system | ATP [cytosol] + Fe2+ [extracellular space] + H2O [cytosol] -> ADP [cytosol] + Fe2+ [cytosol] + H+ [cytosol] + phosphate [cytosol] | several | - | 469588.3.peg.4525 | -
iron (III) transport via ABC system | ATP [cytosol] + Fe3+ [extracellular space] + H2O [cytosol] -> ADP [cytosol] + Fe3+ [cytosol] + H+ [cytosol] + phosphate [cytosol] | several | 3.6.3.30 | - | -
iron (III) dicitrate transport via ABC system | ATP [cytosol] + 2 Citrate [extracellular space] + Fe3+ [extracellular space] + H2O [cytosol] -> ADP [cytosol] + 2 Citrate [cytosol] + Fe3+ [cytosol] + H+ [cytosol] + phosphate [cytosol] | several | - | 469588.3.peg.1752 | -
formate transport in via proton symport | Formate [extracellular space] + H+ [extracellular space] <-> Formate [cytosol] + H+ [cytosol] | several | - | - | -
Galactitol transport via PEP:Pyr PTS | galactitol [extracellular space] + Phosphoenolpyruvate [cytosol] -> Galactitol 1-phosphate [cytosol] + pyruvate [cytosol] | several | - | 469588.3.peg.3291 | -
galacturonate transport in via proton symport | D-Galacturonate [cytosol] + H+ [cytosol] <-> D-Galacturonate [extracellular space] + H+ [extracellular space] | several | - | 469588.3.peg.3289 | -
gbbtn[c] ABC transport | ATP [cytosol] + gamma-butyrobetaine [extracellular space] + H2O [cytosol] -> ADP [cytosol] + gamma-butyrobetaine [cytosol] + H+ [cytosol] + phosphate [cytosol] | several | - | 469588.3.peg.4267 and 469588.3.peg.4268 and 469588.3.peg.4269 | -
Glycoaldehydye reversible transport | glycolaldehyde [extracellular space] <-> glycolaldehyde [cytosol] | several | - | - | -
glucuronate transport in via proton symport | D-glucuronate [extracellular space] + H+ [extracellular space] <-> D-glucuronate [cytosol] + H+ [cytosol] | several | - | 469588.3.peg.3289 | -
Glycine betaine transport via ABC system | ATP [cytosol] + glycine betaine [extracellular space] + H2O [cytosol] -> ADP [cytosol] + glycine betaine [cytosol] + H+ [cytosol] + phosphate [cytosol] | several | - | 469588.3.peg.4267 and 469588.3.peg.4268 and 469588.3.peg.4269 | -
Guanosine Transport in via Proton Symport Reversible | Guanosine [extracellular space] + H+ [extracellular space] <-> Guanosine [cytosol] + H+ [cytosol] | several | - | 469588.3.peg.3583 | -
H2O Transport via Diffusion | H2O [extracellular space] <-> H2O [cytosol] | several | - | - | -
hydrogen transport | Hydrogen [cytosol] <-> Hydrogen [extracellular space] | several | - | - | -
Fatty Acid Transport via Diffusion | Hexadecanoate (n-C16:0) [extracellular space] <-> Hexadecanoate (n-C16:0) [cytosol] | several | - | - | -
Heme transport via ABC system | ATP [cytosol] + H2O [cytosol] + Protoheme [extracellular space] -> ADP [cytosol] + H+ [cytosol] + Protoheme [cytosol] + phosphate [cytosol] | several | 3.6.3.41 | - | -
Mercury (Hg+2) ABC transporter | ATP [cytosol] + H2O [cytosol] + Hg2+ [cytosol] -> ADP [cytosol] + H+ [cytosol] + Hg2+ [extracellular space] + phosphate [cytosol] | several | - | 469588.3.peg.2989 or 469588.3.peg.4112 | -
Indole transport via proton symport, reversible | H+ [extracellular space] + Indole [extracellular space] <-> H+ [cytosol] + Indole [cytosol] | several | - | - | -
Inosine Transport in via Proton Symport, Reversible | H+ [extracellular space] + Inosine [extracellular space] <-> H+ [cytosol] + Inosine [cytosol] | several | - | 469588.3.peg.3583 | -
Isobutyrate transport via proton symport | H+ [extracellular space] + Isobutyrate, 2-Methylpropanoate [extracellular space] <-> H+ [cytosol] + Isobutyrate, 2-Methylpropanoate [cytosol] | several | - | - | -
Isocaproate transport via proton symport | H+ [extracellular space] + Isocaproate [extracellular space] <-> H+ [cytosol] + Isocaproate [cytosol] | several | - | - | -
Isovalerate transport via proton symport | H+ [extracellular space] + Isovalerate, 3-Methylbutanoate [extracellular space] <-> H+ [cytosol] + Isovalerate, 3-Methylbutanoate [cytosol] | several | - | - | -
L-leucine reversible transport via proton symport | H+ [extracellular space] + L-leucine [extracellular space] <-> H+ [cytosol] + L-leucine [cytosol] | several | - | - | -
L-lysine transport out via proton antiport reversible | H+ [extracellular space] + L-lysinium(1+) [cytosol] <-> H+ [cytosol] + L-lysinium(1+) [extracellular space] | several | - | 469588.3.peg.4287 | -
L-Lactate Reversible Transport via Proton Symport | H+ [extracellular space] + (S)-lactate [extracellular space] <-> H+ [cytosol] + (S)-lactate [cytosol] | several | - | 469588.3.peg.3909 | -
L-methionine S-oxide transport via ABC system | ATP [cytosol] + H2O [cytosol] + L-Methionine Sulfoxide [extracellular space] -> ADP [cytosol] + H+ [cytosol] + L-Methionine Sulfoxide [cytosol] + phosphate [cytosol] | several | - | - | -
L-methionine-S-oxide reductase, reversible | L-Methionine Sulfoxide + Reduced thioredoxin <-> H2O + L-methionine + Oxidized thioredoxin | cytosol | - | 469588.3.peg.4128 | -
L-methionine reversible transport via proton symport | H+ [extracellular space] + L-methionine [extracellular space] <-> H+ [cytosol] + L-methionine [cytosol] | several | - | - | -
manganese transport in via proton symport | H+ [extracellular space] + Mn2+ [extracellular space] -> H+ [cytosol] + Mn2+ [cytosol] | several | - | 469588.3.peg.1921 | -
Nicotinic acid transport by proton symport reversible | H+ [cytosol] + Nicotinate [cytosol] <-> H+ [extracellular space] + Nicotinate [extracellular space] | several | - | - | -
Sodium Proton Antiporter (H:Na Is 1:1) | H+ [extracellular space] + Sodium [cytosol] <-> H+ [cytosol] + Sodium [extracellular space] | several | - | 469588.3.peg.1138 or 469588.3.peg.1138 or 469588.3.peg.1243 or 469588.3.peg.1243 or 469588.3.peg.1930 | -
Transport of Ammonium ion | Ammonium [extracellular space] <-> Ammonium [cytosol] | several | - | - | -
O2 Transport (Diffusion) | O2 [extracellular space] <-> O2 [cytosol] | several | - | - | -
Fatty Acid Transport via Diffusion | octadecanoate (n-C18:0) [extracellular space] <-> octadecanoate (n-C18:0) [cytosol] | several | - | - | -
Lead (Pb+2) ABC transporter | ATP [cytosol] + H2O [cytosol] + Lead [cytosol] -> ADP [cytosol] + H+ [cytosol] + Lead [extracellular space] + phosphate [cytosol] | several | - | 469588.3.peg.2989 or 469588.3.peg.4112 | -
phosphate transport via ABC system | ATP [cytosol] + H2O [cytosol] + phosphate [extracellular space] -> ADP [cytosol] + H+ [cytosol] + 2 phosphate [cytosol] | several | 3.6.3.27 | 469588.3.peg.3744 and 469588.3.peg.3745 and 469588.3.peg.3746 and 469588.3.peg.3747 | -
Transport of Orthophosphate | H+ [extracellular space] + phosphate [extracellular space] <-> H+ [cytosol] + phosphate [cytosol] | several | - | 469588.3.peg.1740 or 469588.3.peg.2236 | -
PIt7ir | 3 Sodium [extracellular space] + phosphate [extracellular space] -> 3 Sodium [cytosol] + phosphate [cytosol] | several | - | 469588.3.peg.4097 | -
Propionate transport via proton symport reversible | H+ [cytosol] + propionate [cytosol] <-> H+ [extracellular space] + propionate [extracellular space] | several | - | - | -
Diphosphate export via proton symport | H+ [cytosol] + Diphosphate [cytosol] -> H+ [extracellular space] + Diphosphate [extracellular space] | several | - | 469588.3.peg.1740 or 469588.3.peg.2236 | -
proline transporter | Sodium [extracellular space] + L-proline [extracellular space] <-> Sodium [cytosol] + L-proline [cytosol] | several | - | 469588.3.peg.2570 | -
Putrescine-ABC transport | ATP [cytosol] + H2O [cytosol] + Putrescine [extracellular space] -> ADP [cytosol] + H+ [cytosol] + phosphate [cytosol] + Putrescine [cytosol] | several | 3.6.3.31 | 469588.3.peg.1185 and 469588.3.peg.1186 and 469588.3.peg.1187 and 469588.3.peg.1188 | -
Transport of Pyridoxamine via Diffusion | Pyridoxamine [extracellular space] <-> Pyridoxamine [cytosol] | several | - | 469588.3.peg.3712 | -
Transport of Pyridoxine via Diffusion | Pyridoxine [extracellular space] <-> Pyridoxine [cytosol] | several | - | 469588.3.peg.3712 | -
Transport of Pyridoxal | Pyridoxal [extracellular space] <-> Pyridoxal [cytosol] | several | - | 469588.3.peg.3712 | -
L-rhamnose transport via proton symport | H+ [extracellular space] + L-Rhamnose [extracellular space] <-> H+ [cytosol] + L-Rhamnose [cytosol] | several | - | 469588.3.peg.1023 | -
L-serine reversible transport via proton symport | H+ [extracellular space] + L-serine [extracellular space] <-> H+ [cytosol] + L-serine [cytosol] | several | - | - | -
sulfate transport in via proton symport | H+ [extracellular space] + sulfate [extracellular space] <-> H+ [cytosol] + sulfate [cytosol] | several | - | 469588.3.peg.2753 or 469588.3.peg.465 | -
spermidine transport via ABC system | ATP [cytosol] + H2O [cytosol] + Spermidine [extracellular space] -> ADP [cytosol] + H+ [cytosol] + phosphate [cytosol] + Spermidine [cytosol] | several | 3.6.3.31 | 469588.3.peg.1185 and 469588.3.peg.1186 and 469588.3.peg.1187 and 469588.3.peg.1188 | -
succinate transport via proton symport | H+ [extracellular space] + Succinate [extracellular space] <-> H+ [cytosol] + Succinate [cytosol] | several | - | - | -
Thymidine Transport in via Proton Symport Reversible | H+ [extracellular space] + Thymidine [extracellular space] <-> H+ [cytosol] + Thymidine [cytosol] | several | - | 469588.3.peg.3583 | -
L-threonine reversible transport via proton symport | H+ [extracellular space] + L-threonine [extracellular space] <-> H+ [cytosol] + L-threonine [cytosol] | several | - | - | -
Tetradecanoate (Transport) | tetradecanoate (n-C14:0) [extracellular space] <-> tetradecanoate (n-C14:0) [cytosol] | several | - | - | -
uracil transport in via proton symport | H+ [extracellular space] + uracil [extracellular space] -> H+ [cytosol] + uracil [cytosol] | several | - | 469588.3.peg.1967 | -
Urea Transport via Facilitate Diffusion | Urea [extracellular space] <-> Urea [cytosol] | several | - | - | -
Uridine Transport in via Proton Symport Reversible | H+ [extracellular space] + Uridine [extracellular space] <-> H+ [cytosol] + Uridine [cytosol] | several | - | 469588.3.peg.3583 | -
L-valine reversible transport via proton symport | H+ [extracellular space] + L-valine [extracellular space] <-> H+ [cytosol] + L-valine [cytosol] | several | - | - | -
xanthine transport in via proton symport | H+ [extracellular space] + Xanthine [extracellular space] -> H+ [cytosol] + Xanthine [cytosol] | several | - | 469588.3.peg.3725 | -
D-Xylose Reversible Transport | aldehydo-D-xylose [extracellular space] <-> aldehydo-D-xylose [cytosol] | several | - | 469588.3.peg.2083 or 469588.3.peg.2779 or 469588.3.peg.2800 | -
Major Facilitator(MFS) TCDB:2.A.1.14.6 | Chloride [extracellular space] <-> Chloride [cytosol] | several | - | 469588.3.peg.3166 | -
Copper transport via ABC system | ATP [cytosol] + Cu2+ [extracellular space] + H2O [cytosol] -> ADP [cytosol] + Cu2+ [cytosol] + H+ [cytosol] + phosphate [cytosol] | several | 3.6.3.4 | 469588.3.peg.2989 or 469588.3.peg.4112 | -
Copper export via ATPase | ATP [cytosol] + Cu2+ [cytosol] + H2O [cytosol] -> ADP [cytosol] + Cu2+ [extracellular space] + H+ [cytosol] + phosphate [cytosol] | several | 3.6.3, 3.6.3.4 | 469588.3.peg.2989 or 469588.3.peg.4112 | -
magnesium transport via ABC system | ATP [cytosol] + H2O [cytosol] + magnesium [extracellular space] -> ADP [cytosol] + H+ [cytosol] + magnesium [cytosol] + phosphate [cytosol] | several | 3.6.3.2 | - | -
magnesium transport in/out via permease (no H+) | magnesium [cytosol] <-> magnesium [extracellular space] | several | - | 469588.3.peg.2424 or 469588.3.peg.3232 | -

Genes: 469588.3.peg.3583, 469588.3.peg.1510, 469588.3.peg.1511, 469588.3.peg.4267, 469588.3.peg.4268, 469588.3.peg.4269, 469588.3.peg.2989, 469588.3.peg.4112, 469588.3.peg.1589, 469588.3.peg.2424, 469588.3.peg.4280, 469588.3.peg.4281, 469588.3.peg.833, 469588.3.peg.834, 469588.3.peg.4525, 469588.3.peg.1752, 469588.3.peg.3291, 469588.3.peg.3289, 469588.3.peg.4636, 469588.3.peg.4637, 469588.3.peg.4638, 469588.3.peg.1225, 469588.3.peg.2393, 469588.3.peg.2394, 469588.3.peg.3281, 469588.3.peg.3282, 469588.3.peg.4287, 469588.3.peg.3909, 469588.3.peg.4128, 469588.3.peg.3232, 469588.3.peg.1921, 469588.3.peg.1138, 469588.3.peg.1243, 469588.3.peg.1930, 469588.3.peg.3744, 469588.3.peg.3745, 469588.3.peg.3746, 469588.3.peg.3747, 469588.3.peg.1740, 469588.3.peg.2236, 469588.3.peg.4097, 469588.3.peg.2570, 469588.3.peg.1185, 469588.3.peg.1186, 469588.3.peg.1187, 469588.3.peg.1188, 469588.3.peg.3712, 469588.3.peg.1023, 469588.3.peg.2753, 469588.3.peg.465, 469588.3.peg.1967, 469588.3.peg.3725, 469588.3.peg.2083, 469588.3.peg.2779, 469588.3.peg.2800, 469588.3.peg.1376, 469588.3.peg.400, 469588.3.peg.401, 469588.3.peg.3166